Reactions with no subsystem in Neisseria meningitidis MC58 (part 2 of 3)
Subsystem of Neisseria meningitidis MC58 SEED model (ModelSEED/ProjectNotebooks), a genome-scale metabolic model of Neisseria meningitidis MC58. It holds 530 reactions and 277 genes.

187. 7-methyl-3-oxo-octanoyl-ACP:NADP+ oxidoreductase (rxn05389), EC 1.1.1.0
   NADPH + H+ + 7-methyl-3-oxo-octanoyl-ACP <-> NADP + 7-methyl-3-hydroxy-octanoyl-ACP  (cytosol)
   Genes: peg.1849

188. 7-methyl-3-hydroxy-octanoyl-ACP hydro-lyase (rxn05390), EC 4.2.1.0
   7-methyl-3-hydroxy-octanoyl-ACP <-> H2O + 7-methyl-trans-oct-2-enoyl-ACP  (cytosol)
   Genes: peg.171

189. 7-methyl-trans-oct-2-enoyl-ACP:NAD+ oxidoreductase (A-specific) (rxn05440), EC 1.3.1.0
   NADH + H+ + 7-methyl-trans-oct-2-enoyl-ACP -> NAD + 7-methyl-octanoyl-ACP  (cytosol)
   Genes: peg.319

190. 7-methyl-octanoyl-ACP:malonyl-[acyl-carrier-protein] C-acyltransferase (decarboxylating) (rxn05392), EC 2.3.1.0
   H+ + Malonyl-acyl-carrierprotein- + 7-methyl-octanoyl-ACP -> CO2 + ACP + 9-methyl-3-oxo-decanoyl-ACP  (cytosol)
   Genes: peg.1844 and peg.210

191. 9-methyl-3-oxo-decanoyl-ACP:NADP+ oxidoreductase (rxn05393), EC 1.1.1.0
   NADPH + H+ + 9-methyl-3-oxo-decanoyl-ACP <-> NADP + 9-methyl-3-hydroxy-decanoyl-ACP  (cytosol)
   Genes: peg.1849

192. 9-methyl-3-hydroxy-decanoyl-ACP hydro-lyase (rxn05394), EC 4.2.1.0
   9-methyl-3-hydroxy-decanoyl-ACP <-> H2O + 9-methyl-trans-dec-2-enoyl-ACP  (cytosol)
   Genes: peg.171

193. 9-methyl-trans-dec-2-enoyl-ACP:NAD+ oxidoreductase (A-specific) (rxn05441), EC 1.3.1.0
   NADH + H+ + 9-methyl-trans-dec-2-enoyl-ACP -> NAD + 9-methyl-decanoyl-ACP  (cytosol)
   Genes: peg.319

194. 9-methyl-decanoyl-ACP:malonyl-[acyl-carrier-protein] C-acyltransferase (decarboxylating) (rxn05396), EC 2.3.1.0
   H+ + Malonyl-acyl-carrierprotein- + 9-methyl-decanoyl-ACP -> CO2 + ACP + 11-methyl-3-oxo-dodecanoyl-ACP  (cytosol)
   Genes: peg.1844 and peg.210

195. 11-methyl-3-oxo-dodecanoyl-ACP:NADP+ oxidoreductase (rxn05397), EC 1.1.1.0
   NADPH + H+ + 11-methyl-3-oxo-dodecanoyl-ACP <-> NADP + 11-methyl-3-hydroxy-dodecanoyl-ACP  (cytosol)
   Genes: peg.1849

196. 11-methyl-3-hydroxy-dodecanoyl-ACP hydro-lyase (rxn05398), EC 4.2.1.0
   11-methyl-3-hydroxy-dodecanoyl-ACP <-> H2O + 11-methyl-trans-dodec-2-enoyl-ACP  (cytosol)
   Genes: peg.171

197. 11-methyl-trans-dodec-2-enoyl-ACP:NAD+ oxidoreductase (A-specific) (rxn05442), EC 1.3.1.0
   NADH + H+ + 11-methyl-trans-dodec-2-enoyl-ACP -> NAD + 11-methyl-dodecanoyl-ACP  (cytosol)
   Genes: peg.319

198. 11-methyl-dodecanoyl-ACP:malonyl-[acyl-carrier-protein] C-acyltransferase (decarboxylating) (rxn05400), EC 2.3.1.0
   H+ + Malonyl-acyl-carrierprotein- + 11-methyl-dodecanoyl-ACP -> CO2 + ACP + 13-methyl-3-oxo-tetra-decanoyl-ACP  (cytosol)
   Genes: peg.1844 and peg.210

199. 13-methyl-3-oxo-tetra-decanoyl-ACP:NADP+ oxidoreductase (rxn05401), EC 1.1.1.0
   NADPH + H+ + 13-methyl-3-oxo-tetra-decanoyl-ACP <-> NADP + 13-methyl-3-hydroxy-tetra-decanoyl-ACP  (cytosol)
   Genes: peg.1849

200. 13-methyl-3-hydroxy-tetra-decanoyl-ACP hydro-lyase (rxn05402), EC 4.2.1.0
   13-methyl-3-hydroxy-tetra-decanoyl-ACP <-> H2O + 13-methyl-trans-tetra-dec-2-enoyl-ACP  (cytosol)
   Genes: peg.171

201. 13-methyl-trans-tetra-dec-2-enoyl-ACP:NAD+ oxidoreductase (A-specific) (rxn05443), EC 1.3.1.0
   NADH + H+ + 13-methyl-trans-tetra-dec-2-enoyl-ACP -> NAD + 13-methyl-tetra-decanoyl-ACP  (cytosol)
   Genes: peg.319

202. 13-methyl-tetra-decanoyl-ACP:malonyl-[acyl-carrier-protein] C-acyltransferase (decarboxylating) (rxn05404), EC 2.3.1.0
   H+ + Malonyl-acyl-carrierprotein- + 13-methyl-tetra-decanoyl-ACP -> CO2 + ACP + 15-methyl-3-oxo-hexa-decanoyl-ACP  (cytosol)
   Genes: peg.1844 and peg.210

203. 15-methyl-3-oxo-hexa-decanoyl-ACP:NADP+ oxidoreductase (rxn05405), EC 1.1.1.0
   NADPH + H+ + 15-methyl-3-oxo-hexa-decanoyl-ACP <-> NADP + 15-methyl-3-hydroxy-hexa-decanoyl-ACP  (cytosol)
   Genes: peg.1849

204. 15-methyl-3-hydroxy-hexa-decanoyl-ACP hydro-lyase (rxn05406), EC 4.2.1.0
   15-methyl-3-hydroxy-hexa-decanoyl-ACP <-> H2O + 15-methyl-trans-hexa-dec-2-enoyl-ACP  (cytosol)
   Genes: peg.171

205. 15-methyl-trans-hexa-dec-2-enoyl-ACP:NAD+ oxidoreductase (A-specific) (rxn05444), EC 1.3.1.0
   NADH + H+ + 15-methyl-trans-hexa-dec-2-enoyl-ACP -> NAD + 15-methyl-hexa-decanoyl-ACP  (cytosol)
   Genes: peg.319

206. 4-methyl-3-oxo-hexanoyl-ACP:NADP+ oxidoreductase (rxn05360), EC 1.1.1.0
   NADPH + H+ + 4-methyl-3-oxo-hexanoyl-ACP <-> NADP + 4-methyl-3-hydroxy-hexanoyl-ACP  (cytosol)
   Genes: peg.1849

207. 4-methyl-3-hydroxy-hexanoyl-ACP hydro-lyase (rxn05361), EC 4.2.1.0
   4-methyl-3-hydroxy-hexanoyl-ACP <-> H2O + 4-methyl-trans-hex-2-enoyl-ACP  (cytosol)
   Genes: peg.171

208. 4-methyl-trans-hex-2-enoyl-ACP:NAD+ oxidoreductase (A-specific) (rxn05433), EC 1.3.1.0
   NADH + H+ + 4-methyl-trans-hex-2-enoyl-ACP -> NAD + 4-methyl-hexanoyl-ACP  (cytosol)
   Genes: peg.319

209. 4-methyl-hexanoyl-ACP:malonyl-[acyl-carrier-protein] C-acyltransferase (decarboxylating) (rxn05363), EC 2.3.1.0
   H+ + Malonyl-acyl-carrierprotein- + 4-methyl-hexanoyl-ACP -> CO2 + ACP + 6-methyl-3-oxo-octanoyl-ACP  (cytosol)
   Genes: peg.1844 and peg.210

210. 6-methyl-3-oxo-octanoyl-ACP:NADP+ oxidoreductase (rxn05364), EC 1.1.1.0
   NADPH + H+ + 6-methyl-3-oxo-octanoyl-ACP <-> NADP + 6-methyl-3-hydroxy-octanoyl-ACP  (cytosol)
   Genes: peg.1849

211. 6-methyl-3-hydroxy-octanoyl-ACP hydro-lyase (rxn05365), EC 4.2.1.0
   6-methyl-3-hydroxy-octanoyl-ACP <-> H2O + 6-methyl-trans-oct-2-enoyl-ACP  (cytosol)
   Genes: peg.171

212. 6-methyl-trans-oct-2-enoyl-ACP:NAD+ oxidoreductase (A-specific) (rxn05434), EC 1.3.1.0
   NADH + H+ + 6-methyl-trans-oct-2-enoyl-ACP -> NAD + 6-methyl-octanoyl-ACP  (cytosol)
   Genes: peg.319

213. 6-methyl-octanoyl-ACP:malonyl-[acyl-carrier-protein] C-acyltransferase (decarboxylating) (rxn05367), EC 2.3.1.0
   H+ + Malonyl-acyl-carrierprotein- + 6-methyl-octanoyl-ACP -> CO2 + ACP + 8-methyl-3-oxo-decanoyl-ACP  (cytosol)
   Genes: peg.1844 and peg.210

214. 8-methyl-3-oxo-decanoyl-ACP:NADP+ oxidoreductase (rxn05368), EC 1.1.1.0
   NADPH + H+ + 8-methyl-3-oxo-decanoyl-ACP <-> NADP + 8-methyl-3-hydroxy-decanoyl-ACP  (cytosol)
   Genes: peg.1849

215. 8-methyl-3-hydroxy-decanoyl-ACP hydro-lyase (rxn05369), EC 4.2.1.0
   8-methyl-3-hydroxy-decanoyl-ACP <-> H2O + 8-methyl-trans-dec-2-enoyl-ACP  (cytosol)
   Genes: peg.171

216. 8-methyl-trans-dec-2-enoyl-ACP:NAD+ oxidoreductase (A-specific) (rxn05435), EC 1.3.1.0
   NADH + H+ + 8-methyl-trans-dec-2-enoyl-ACP -> NAD + 8-methyl-decanoyl-ACP  (cytosol)
   Genes: peg.319

217. 8-methyl-decanoyl-ACP:malonyl-[acyl-carrier-protein] C-acyltransferase (decarboxylating) (rxn05371), EC 2.3.1.0
   H+ + Malonyl-acyl-carrierprotein- + 8-methyl-decanoyl-ACP -> CO2 + ACP + 10-methyl-3-oxo-dodecanoyl-ACP  (cytosol)
   Genes: peg.1844 and peg.210

218. 10-methyl-3-oxo-dodecanoyl-ACP:NADP+ oxidoreductase (rxn05372), EC 1.1.1.0
   NADPH + H+ + 10-methyl-3-oxo-dodecanoyl-ACP <-> NADP + 10-methyl-3-hydroxy-dodecanoyl-ACP  (cytosol)
   Genes: peg.1849

219. 10-methyl-3-hydroxy-dodecanoyl-ACP hydro-lyase (rxn05373), EC 4.2.1.0
   10-methyl-3-hydroxy-dodecanoyl-ACP <-> H2O + 10-methyl-trans-dodec-2-enoyl-ACP  (cytosol)
   Genes: peg.171

220. 10-methyl-trans-dodec-2-enoyl-ACP:NAD+ oxidoreductase (A-specific) (rxn05436), EC 1.3.1.0
   NADH + H+ + 10-methyl-trans-dodec-2-enoyl-ACP -> NAD + 10-methyl-dodecanoyl-ACP  (cytosol)
   Genes: peg.319

221. 10-methyl-dodecanoyl-ACP:malonyl-[acyl-carrier-protein] C-acyltransferase (decarboxylating) (rxn05375), EC 2.3.1.0
   H+ + Malonyl-acyl-carrierprotein- + 10-methyl-dodecanoyl-ACP -> CO2 + ACP + 12-methyl-3-oxo-tetra-decanoyl-ACP  (cytosol)
   Genes: peg.1844 and peg.210

222. 12-methyl-3-oxo-tetra-decanoyl-ACP:NADP+ oxidoreductase (rxn05376), EC 1.1.1.0
   NADPH + H+ + 12-methyl-3-oxo-tetra-decanoyl-ACP <-> NADP + 12-methyl-3-hydroxy-tetra-decanoyl-ACP  (cytosol)
   Genes: peg.1849

223. 12-methyl-3-hydroxy-tetra-decanoyl-ACP hydro-lyase (rxn05377), EC 4.2.1.0
   12-methyl-3-hydroxy-tetra-decanoyl-ACP <-> H2O + 12-methyl-trans-tetra-dec-2-enoyl-ACP  (cytosol)
   Genes: peg.171

224. 12-methyl-trans-tetra-dec-2-enoyl-ACP:NAD+ oxidoreductase (A-specific) (rxn05437), EC 1.3.1.0
   NADH + H+ + 12-methyl-trans-tetra-dec-2-enoyl-ACP -> NAD + 12-methyl-tetra-decanoyl-ACP  (cytosol)
   Genes: peg.319

225. 12-methyl-tetra-decanoyl-ACP:malonyl-[acyl-carrier-protein] C-acyltransferase (decarboxylating) (rxn05379), EC 2.3.1.0
   H+ + Malonyl-acyl-carrierprotein- + 12-methyl-tetra-decanoyl-ACP -> CO2 + ACP + 14-methyl-3-oxo-hexa-decanoyl-ACP  (cytosol)
   Genes: peg.1844 and peg.210

226. 14-methyl-3-oxo-hexa-decanoyl-ACP:NADP+ oxidoreductase (rxn05380), EC 1.1.1.0
   NADPH + H+ + 14-methyl-3-oxo-hexa-decanoyl-ACP <-> NADP + 14-methyl-3-hydroxy-hexa-decanoyl-ACP  (cytosol)
   Genes: peg.1849

227. 14-methyl-3-hydroxy-hexa-decanoyl-ACP hydro-lyase (rxn05381), EC 4.2.1.0
   14-methyl-3-hydroxy-hexa-decanoyl-ACP <-> H2O + 14-methyl-trans-hexa-dec-2-enoyl-ACP  (cytosol)
   Genes: peg.171

228. 14-methyl-trans-hexa-dec-2-enoyl-ACP:NAD+ oxidoreductase (A-specific) (rxn05438), EC 1.3.1.0
   NADH + H+ + 14-methyl-trans-hexa-dec-2-enoyl-ACP -> NAD + 14-methyl-hexa-decanoyl-ACP  (cytosol)
   Genes: peg.319

229. 4-methyl-3-oxo-pentanoyl-ACP:NADP+ oxidoreductase (rxn05410), EC 1.1.1.0
   NADPH + H+ + 4-methyl-3-oxo-pentanoyl-ACP <-> NADP + 4-methyl-3-hydroxy-pentanoyl-ACP  (cytosol)
   Genes: peg.1849

230. 4-methyl-3-hydroxy-pentanoyl-ACP hydro-lyase (rxn05411), EC 4.2.1.0
   4-methyl-3-hydroxy-pentanoyl-ACP <-> H2O + 4-methyl-trans-pent-2-enoyl-ACP  (cytosol)
   Genes: peg.171

231. 4-methyl-trans-pent-2-enoyl-ACP:NAD+ oxidoreductase (A-specific) (rxn05445), EC 1.3.1.0
   NADH + H+ + 4-methyl-trans-pent-2-enoyl-ACP -> NAD + 4-methyl-pentanoyl-ACP  (cytosol)
   Genes: peg.319

232. 4-methyl-pentanoyl-ACP:malonyl-[acyl-carrier-protein] C-acyltransferase (decarboxylating) (rxn05413), EC 2.3.1.0
   H+ + Malonyl-acyl-carrierprotein- + 4-methyl-pentanoyl-ACP -> CO2 + ACP + 6-methyl-3-oxo-heptanoyl-ACP  (cytosol)
   Genes: peg.1844 and peg.210

233. 6-methyl-3-oxo-heptanoyl-ACP:NADP+ oxidoreductase (rxn05414), EC 1.1.1.0
   NADPH + H+ + 6-methyl-3-oxo-heptanoyl-ACP <-> NADP + 6-methyl-3-hydroxy-heptanoyl-ACP  (cytosol)
   Genes: peg.1849

234. 6-methyl-3-hydroxy-heptanoyl-ACP hydro-lyase (rxn05415), EC 4.2.1.0
   6-methyl-3-hydroxy-heptanoyl-ACP <-> H2O + 6-methyl-trans-hept-2-enoyl-ACP  (cytosol)
   Genes: peg.171

235. 6-methyl-trans-hept-2-enoyl-ACP:NAD+ oxidoreductase (A-specific) (rxn05446), EC 1.3.1.0
   NADH + H+ + 6-methyl-trans-hept-2-enoyl-ACP -> NAD + 6-methyl-heptanoyl-ACP  (cytosol)
   Genes: peg.319

236. 6-methyl-heptanoyl-ACP:malonyl-[acyl-carrier-protein] C-acyltransferase (decarboxylating) (rxn05417), EC 2.3.1.0
   H+ + Malonyl-acyl-carrierprotein- + 6-methyl-heptanoyl-ACP -> CO2 + ACP + 8-methyl-3-oxo-nonanoyl-ACP  (cytosol)
   Genes: peg.1844 and peg.210

237. 8-methyl-3-oxo-nonanoyl-ACP:NADP+ oxidoreductase (rxn05418), EC 1.1.1.0
   NADPH + H+ + 8-methyl-3-oxo-nonanoyl-ACP <-> NADP + 8-methyl-3-hydroxy-nonanoyl-ACP  (cytosol)
   Genes: peg.1849

238. 8-methyl-3-hydroxy-nonanoyl-ACP hydro-lyase (rxn05419), EC 4.2.1.0
   8-methyl-3-hydroxy-nonanoyl-ACP <-> H2O + 8-methyl-trans-non-2-enoyl-ACP  (cytosol)
   Genes: peg.171

239. 8-methyl-trans-non-2-enoyl-ACP:NAD+ oxidoreductase (A-specific) (rxn05447), EC 1.3.1.0
   NADH + H+ + 8-methyl-trans-non-2-enoyl-ACP -> NAD + 8-methyl-nonanoyl-ACP  (cytosol)
   Genes: peg.319

240. 8-methyl-nonanoyl-ACP:malonyl-[acyl-carrier-protein] C-acyltransferase (decarboxylating) (rxn05421), EC 2.3.1.0
   H+ + Malonyl-acyl-carrierprotein- + 8-methyl-nonanoyl-ACP -> CO2 + ACP + 10-methyl-3-oxo-undecanoyl-ACP  (cytosol)
   Genes: peg.1844 and peg.210

241. 10-methyl-3-oxo-undecanoyl-ACP:NADP+ oxidoreductase (rxn05422), EC 1.1.1.0
   NADPH + H+ + 10-methyl-3-oxo-undecanoyl-ACP <-> NADP + 10-methyl-3-hydroxy-undecanoyl-ACP  (cytosol)
   Genes: peg.1849

242. 10-methyl-3-hydroxy-undecanoyl-ACP hydro-lyase (rxn05423), EC 4.2.1.0
   10-methyl-3-hydroxy-undecanoyl-ACP <-> H2O + 10-methyl-trans-undec-2-enoyl-ACP  (cytosol)
   Genes: peg.171

243. 10-methyl-trans-undec-2-enoyl-ACP:NAD+ oxidoreductase (A-specific) (rxn05448), EC 1.3.1.0
   NADH + H+ + 10-methyl-trans-undec-2-enoyl-ACP -> NAD + 10-methyl-undecanoyl-ACP  (cytosol)
   Genes: peg.319

244. 10-methyl-undecanoyl-ACP:malonyl-[acyl-carrier-protein] C-acyltransferase (decarboxylating) (rxn05425), EC 2.3.1.0
   H+ + Malonyl-acyl-carrierprotein- + 10-methyl-undecanoyl-ACP -> CO2 + ACP + 12-methyl-3-oxo-tridecanoyl-ACP  (cytosol)
   Genes: peg.1844 and peg.210

245. 12-methyl-3-oxo-tridecanoyl-ACP:NADP+ oxidoreductase (rxn05426), EC 1.1.1.0
   NADPH + H+ + 12-methyl-3-oxo-tridecanoyl-ACP <-> NADP + 12-methyl-3-hydroxy-tridecanoyl-ACP  (cytosol)
   Genes: peg.1849

246. 12-methyl-3-hydroxy-tridecanoyl-ACP hydro-lyase (rxn05427), EC 4.2.1.0
   12-methyl-3-hydroxy-tridecanoyl-ACP <-> H2O + 12-methyl-trans-tridec-2-enoyl-ACP  (cytosol)
   Genes: peg.171

247. 12-methyl-trans-tridec-2-enoyl-ACP:NAD+ oxidoreductase (A-specific) (rxn05449), EC 1.3.1.0
   NADH + H+ + 12-methyl-trans-tridec-2-enoyl-ACP -> NAD + 12-methyl-tridecanoyl-ACP  (cytosol)
   Genes: peg.319

248. 12-methyl-tridecanoyl-ACP:malonyl-[acyl-carrier-protein] C-acyltransferase (decarboxylating) (rxn05429), EC 2.3.1.0
   H+ + Malonyl-acyl-carrierprotein- + 12-methyl-tridecanoyl-ACP -> CO2 + ACP + 14-methyl-3-oxo-pentadecanoyl-ACP  (cytosol)
   Genes: peg.1844 and peg.210

249. 14-methyl-3-oxo-pentadecanoyl-ACP:NADP+ oxidoreductase (rxn05430), EC 1.1.1.0
   NADPH + H+ + 14-methyl-3-oxo-pentadecanoyl-ACP <-> NADP + 14-methyl-3-hydroxy-pentadecanoyl-ACP  (cytosol)
   Genes: peg.1849

250. 14-methyl-3-hydroxy-pentadecanoyl-ACP hydro-lyase (rxn05431), EC 4.2.1.0
   14-methyl-3-hydroxy-pentadecanoyl-ACP <-> H2O + 14-methyl-trans-pentadec-2-enoyl-ACP  (cytosol)
   Genes: peg.171

251. 14-methyl-trans-pentadec-2-enoyl-ACP:NAD+ oxidoreductase (A-specific) (rxn05450), EC 1.3.1.0
   NADH + H+ + 14-methyl-trans-pentadec-2-enoyl-ACP -> NAD + 14-methyl-pentadecanoyl-ACP  (cytosol)
   Genes: peg.319

252. CDP-diacylglycerol synthetase (n-C14:0) (rxn08307), EC 2.7.7.41
   CTP + 1,2-ditetradecanoyl-sn-glycerol 3-phosphate <-> PPi + CDP-1,2-ditetradecanoylglycerol  (cytosol)
   Genes: peg.177

253. Phosphatidylserine syntase (n-C14:0) (rxn09206), EC 2.7.8.8
   L-Serine + CDP-1,2-ditetradecanoylglycerol -> CMP + H+ + phosphatidylserine ditetradecanoyl  (cytosol)
   Genes: peg.1271

254. Phosphatidylserine decarboxylase (n-C14:0) (rxn09198), EC 4.1.1.65
   2 H+ + phosphatidylserine ditetradecanoyl <-> CO2 + phosphatidylethanolamine ditetradecanoyl  (cytosol)
   Genes: peg.935

255. Phospholipase A2 (phosphatidylethanolamine, n-C14:0) (periplasm) (rxn09152), EC 3.1.1.4
   H2O + phosphatidylethanolamine ditetradecanoyl <-> H+ + Myristic acid + 1-Acyl-sn-glycero-3-phosphoethanolamine tetradecanoyl  (cytosol)
   Genes: peg.445

256. Phospholipase A1 (phosphatidate, n-C14:0) (periplasm) (rxn09124), EC 3.1.1.32
   H2O + 1,2-ditetradecanoyl-sn-glycerol 3-phosphate <-> H+ + Myristic acid + 2-tetradecanoyl-sn-glycerol 3-phosphate  (cytosol)
   Genes: peg.445

257. Phospholipase A1 (phosphatidylethanolamine, n-C14:0) (periplasm) (rxn09131), EC 3.1.1.32
   H2O + phosphatidylethanolamine ditetradecanoyl <-> H+ + Myristic acid + 2-Acyl-sn-glycero-3-phosphoethanolamine tetradecanoyl  (cytosol)
   Genes: peg.445

258. Phospholipase A2 (phosphatidylglycerol, n-C14:0) (periplasm) (rxn09159), EC 3.1.1.4
   H2O + Phosphatidylglycerol ditetradecanoyl <-> H+ + Myristic acid + 1-Acyl-sn-glycero-3-phosphoglycerol tetradecanoyl  (cytosol)
   Genes: peg.445

259. Phospholipase A1 (phosphatidylglycerol, n-C14:0) (periplasm) (rxn09138), EC 3.1.1.32
   H2O + Phosphatidylglycerol ditetradecanoyl <-> H+ + Myristic acid + 2-Acyl-sn-glycero-3-phosphoglycerol tetradecanoyl  (cytosol)
   Genes: peg.445

260. Tetradecanoate transport via proton symport (rxn10163)
   H+ [extracellular] + Myristic acid [extracellular] <-> H+ [cytosol] + Myristic acid [cytosol]
   Genes: peg.84

261. Phospholipase A2 (phosphatidate, n-C14:0) (periplasm) (rxn09145), EC 3.1.1.4
   H2O + 1,2-ditetradecanoyl-sn-glycerol 3-phosphate <-> H+ + Myristic acid + 1-tetradecanoyl-sn-glycerol 3-phosphate  (cytosol)
   Genes: peg.445

262. fatty-acid--CoA ligase (tetradecanoate) (rxn05736), EC 6.2.1.3
   ATP + CoA + H+ + Myristic acid -> PPi + AMP + Myristoyl-CoA  (cytosol)
   Genes: peg.1230 or peg.1496

263. myristoyl-1-acylglycerol-3-phosphate O-acyltransferase (rxn10212), EC 2.3.1.51
   Myristoyl-CoA + 1-tetradecanoyl-sn-glycerol 3-phosphate -> CoA + 1,2-ditetradecanoyl-sn-glycerol 3-phosphate  (cytosol)
   Genes: peg.1959

264. diacylglycerol kinase (n-C14:0) (rxn08295), EC 2.7.1.107
   ATP + 1,2-Diacyl-sn-glycerol ditetradecanoyl <-> ADP + 1,2-ditetradecanoyl-sn-glycerol 3-phosphate  (cytosol)
   Genes: peg.1499

265. Phosphatidylglycerol synthase (n-C14:0) (rxn09109), EC 2.7.8.5
   Glycerol-3-phosphate + CDP-1,2-ditetradecanoylglycerol <-> CMP + Phosphatidylglycerophosphate ditetradecanoyl  (cytosol)
   Genes: peg.1528

266. phosphatidylglycerol phosphate phosphatase (n-C14:0) (rxn09102), EC 3.1.3.27
   H2O + Phosphatidylglycerophosphate ditetradecanoyl -> Phosphate + H+ + Phosphatidylglycerol ditetradecanoyl  (cytosol)
   Genes: peg.369

267. L-methionine S-oxide transport via ABC system (rxn05613)
   H2O [cytosol] + ATP [cytosol] + L-Methionine S-oxide [extracellular] -> ADP [cytosol] + Phosphate [cytosol] + H+ [cytosol] + L-Methionine S-oxide [cytosol]
   Genes: peg.1874 and peg.1875 and peg.1876

268. L-methionine:oxidized-thioredoxin S-oxidoreductase (rxn06077), EC 1.8.4.13
   H2O + L-Methionine + trdox <-> L-Methionine S-oxide + trdrd  (cytosol)
   Genes: peg.44

269. Ribonucleotide reductase: GDP (rxn05233), EC 1.17.4.1
   GDP + trdrd -> H2O + dGDP + trdox  (cytosol)
   Genes: peg.1242 or peg.1245

270. ATP:nucleoside-diphosphate phosphatransferase (rxn01353), EC 2.7.4.6
   ATP + dGDP <-> ADP + dGTP  (cytosol)
   Genes: peg.1260

271. Ribonucleotide reductase: ADP (rxn05231), EC 1.17.4.1
   ADP + trdrd -> H2O + dADP + trdox  (cytosol)
   Genes: peg.1242 or peg.1245

272. 2'-Deoxycytidine diphosphate:oxidized-thioredoxin 2'-oxidoreductase (rxn06076), EC 1.17.4.1
   CDP + trdrd -> H2O + dCDP + trdox  (cytosol)
   Genes: peg.1242 or peg.1245

273. 2'-Deoxyuridine 5'-diphosphate:oxidized-thioredoxin (rxn06075), EC 1.17.4.1
   UDP + trdrd -> H2O + dUDP + trdox  (cytosol)
   Genes: peg.1242 or peg.1245

274. ATP:dTMP phosphotransferase (rxn01517), EC 2.7.4.4
   ATP + dUMP <-> ADP + dUDP  (cytosol)
   Genes: peg.2025

275. hydrogen peroxide reductase (thioredoxin) (rxn09296), EC 1.11.1.-
   H2O2 + trdrd -> 2 H2O + trdox  (cytosol)
   Genes: peg.1318 or peg.6

276. succinate dehyrdogenase (rxn10126)
   FADH2 + Ubiquinone-8 -> FAD + Ubiquinol-8  (cytosol)
   Genes: peg.920 and peg.921 and peg.922 and peg.923

277. glycerol-3-phosphate acyltransferase (C14:1) (rxn08548), EC 2.3.1.15
   Glycerol-3-phosphate + Tetradecenoyl-ACP -> ACP + 1-tetradec-7-enoyl-sn-glycerol 3-phosphate  (cytosol)
   Genes: peg.1029 and peg.1841

278. Phospholipase A2 (phosphatidate, n-C14:1) (periplasm) (rxn09146), EC 3.1.1.4
   H2O + 1,2-ditetradec-7-enoyl-sn-glycerol 3-phosphate <-> H+ + tetradecenoate + 1-tetradec-7-enoyl-sn-glycerol 3-phosphate  (cytosol)
   Genes: peg.445

279. Phospholipase A1 (phosphatidylglycerol, n-C14:1) (periplasm) (rxn09139), EC 3.1.1.32
   H2O + Phosphatidylglycerol ditetradec-7-enoyl <-> H+ + tetradecenoate + 2-Acyl-sn-glycero-3-phosphoglycerol tetradec-7-enoyl  (cytosol)
   Genes: peg.445

280. Phospholipase A1 (phosphatidate, n-C14:1) (periplasm) (rxn09125), EC 3.1.1.32
   H2O + 1,2-ditetradec-7-enoyl-sn-glycerol 3-phosphate <-> H+ + tetradecenoate + 2-tetradec-7-enoyl-sn-glycerol 3-phosphate  (cytosol)
   Genes: peg.445

281. Phospholipase A1 (phosphatidylethanolamine, n-C14:1) (periplasm) (rxn09132), EC 3.1.1.32
   H2O + phosphatidylethanolamine ditetradec-7-enoyl <-> H+ + tetradecenoate + 2-Acyl-sn-glycero-3-phosphoethanolamine tetradec-7-enoyl  (cytosol)
   Genes: peg.445

282. Phospholipase A2 (phosphatidylethanolamine, n-C14:1) (periplasm) (rxn09153), EC 3.1.1.4
   H2O + phosphatidylethanolamine ditetradec-7-enoyl <-> H+ + tetradecenoate + 1-Acyl-sn-glycero-3-phosphoethanolamine tetradec-7-enoyl  (cytosol)
   Genes: peg.445

283. Phospholipase A2 (phosphatidylglycerol, n-C14:1) (periplasm) (rxn09160), EC 3.1.1.4
   H2O + Phosphatidylglycerol ditetradec-7-enoyl <-> H+ + tetradecenoate + 1-Acyl-sn-glycero-3-phosphoglycerol tetradec-7-enoyl  (cytosol)
   Genes: peg.445

284. 1-tetradec-7-enoyl-sn-glycerol 3-phosphate O-acyltransferase (n-C14:1) (rxn08085), EC 2.3.1.51
   Tetradecenoyl-ACP + 1-tetradec-7-enoyl-sn-glycerol 3-phosphate -> ACP + 1,2-ditetradec-7-enoyl-sn-glycerol 3-phosphate  (cytosol)
   Genes: peg.1959

285. CDP-diacylglycerol synthetase (n-C14:1) (rxn08308), EC 2.7.7.41
   CTP + 1,2-ditetradec-7-enoyl-sn-glycerol 3-phosphate <-> PPi + CDP-1,2-ditetradec-7-enoylglycerol  (cytosol)
   Genes: peg.177

286. Phosphatidylserine syntase (n-C14:1) (rxn09207), EC 2.7.8.8
   L-Serine + CDP-1,2-ditetradec-7-enoylglycerol -> CMP + H+ + phosphatidylserine ditetradec-7-enoyl  (cytosol)
   Genes: peg.1271

287. Phosphatidylserine decarboxylase (n-C14:1) (rxn09199), EC 4.1.1.65
   2 H+ + phosphatidylserine ditetradec-7-enoyl <-> CO2 + phosphatidylethanolamine ditetradec-7-enoyl  (cytosol)
   Genes: peg.935

288. Phosphatidylglycerol synthase (n-C14:1) (rxn09110), EC 2.7.8.5
   Glycerol-3-phosphate + CDP-1,2-ditetradec-7-enoylglycerol <-> CMP + Phosphatidylglycerophosphate ditetradec-7-enoyl  (cytosol)
   Genes: peg.1528

289. phosphatidylglycerol phosphate phosphatase (n-C14:1) (rxn09103), EC 3.1.3.27
   H2O + Phosphatidylglycerophosphate ditetradec-7-enoyl -> Phosphate + H+ + Phosphatidylglycerol ditetradec-7-enoyl  (cytosol)
   Genes: peg.369

290. diacylglycerol kinase (n-C14:1) (rxn08296), EC 2.7.1.107
   ATP + 1,2-Diacyl-sn-glycerol ditetradec-7-enoyl <-> ADP + 1,2-ditetradec-7-enoyl-sn-glycerol 3-phosphate  (cytosol)
   Genes: peg.1499

291. glycerol-3-phosphate acyltransferase (C12:0) (rxn08546), EC 2.3.1.15
   Glycerol-3-phosphate + Dodecanoyl-ACP -> ACP + 1-dodecanoyl-sn-glycerol 3-phosphate  (cytosol)
   Genes: peg.1029 and peg.1841

292. 1-tetradecanoyl-sn-glycerol 3-phosphate O-acyltransferase (n-C12:0) (rxn08083), EC 2.3.1.51
   Dodecanoyl-ACP + 1-dodecanoyl-sn-glycerol 3-phosphate -> ACP + 1,2-didodecanoyl-sn-glycerol 3-phosphate  (cytosol)
   Genes: peg.1959

293. CDP-diacylglycerol synthetase (n-C12:0) (rxn08306), EC 2.7.7.41
   CTP + 1,2-didodecanoyl-sn-glycerol 3-phosphate <-> PPi + CDP-1,2-didodecanoylglycerol  (cytosol)
   Genes: peg.177

294. Phosphatidylglycerol synthase (n-C12:0) (rxn09108), EC 2.7.8.5
   Glycerol-3-phosphate + CDP-1,2-didodecanoylglycerol <-> CMP + Phosphatidylglycerophosphate didodecanoyl  (cytosol)
   Genes: peg.1528

295. phosphatidylglycerol phosphate phosphatase (n-C14:0) (rxn09101), EC 3.1.3.27
   H2O + Phosphatidylglycerophosphate didodecanoyl -> Phosphate + H+ + Phosphatidylglycerol didodecanoyl  (cytosol)
   Genes: peg.369

296. Phospholipase A2 (phosphatidylglycerol, n-C12:0) (periplasm) (rxn09158), EC 3.1.1.4
   H2O + Phosphatidylglycerol didodecanoyl <-> H+ + ddca + 1-Acyl-sn-glycero-3-phosphoglycerol dodecanoyl  (cytosol)
   Genes: peg.445

297. Phospholipase A1 (phosphatidylethanolamine, n-C12:0) (periplasm) (rxn09130), EC 3.1.1.32
   H2O + phosphatidylethanolamine didodecanoyl <-> H+ + ddca + 2-Acyl-sn-glycero-3-phosphoethanolamine dodecanoyl  (cytosol)
   Genes: peg.445

298. Phospholipase A2 (phosphatidylethanolamine, n-C12:0) (periplasm) (rxn09151), EC 3.1.1.4
   H2O + phosphatidylethanolamine didodecanoyl <-> H+ + ddca + 1-Acyl-sn-glycero-3-phosphoethanolamine dodecanoyl  (cytosol)
   Genes: peg.445

299. Phospholipase A1 (phosphatidate, n-C12:0) (periplasm) (rxn09123), EC 3.1.1.32
   H2O + 1,2-didodecanoyl-sn-glycerol 3-phosphate <-> H+ + ddca + 2-dodecanoyl-sn-glycerol 3-phosphate  (cytosol)
   Genes: peg.445

300. Phospholipase A1 (phosphatidylglycerol, n-C12:0) (periplasm) (rxn09137), EC 3.1.1.32
   H2O + Phosphatidylglycerol didodecanoyl <-> H+ + ddca + 2-Acyl-sn-glycero-3-phosphoglycerol dodecanoyl  (cytosol)
   Genes: peg.445

301. Phospholipase A2 (phosphatidate, n-C12:0) (periplasm) (rxn09144), EC 3.1.1.4
   H2O + 1,2-didodecanoyl-sn-glycerol 3-phosphate <-> H+ + ddca + 1-dodecanoyl-sn-glycerol 3-phosphate  (cytosol)
   Genes: peg.445

302. Phosphatidylserine syntase (n-C12:0) (rxn09205), EC 2.7.8.8
   L-Serine + CDP-1,2-didodecanoylglycerol -> CMP + H+ + phosphatidylserine didodecanoyl  (cytosol)
   Genes: peg.1271

303. Phosphatidylserine decarboxylase (n-C12:0) (rxn09197), EC 4.1.1.65
   2 H+ + phosphatidylserine didodecanoyl <-> CO2 + phosphatidylethanolamine didodecanoyl  (cytosol)
   Genes: peg.935

304. diacylglycerol kinase (n-C12:0) (rxn08294), EC 2.7.1.107
   ATP + 1,2-Diacyl-sn-glycerol didodecanoyl <-> ADP + 1,2-didodecanoyl-sn-glycerol 3-phosphate  (cytosol)
   Genes: peg.1499

305. Gly-Try aminopeptidase (rxn12847), EC 3.4.11.2
   H2O + Gly-Tyr <-> Glycine + L-Tyrosine  (cytosol)
   Genes: peg.1362 or peg.2015

306. Gly-Phe aminopeptidase (rxn12846), EC 3.4.11.2
   H2O + Gly-Phe <-> Glycine + L-Phenylalanine  (cytosol)
   Genes: peg.1362 or peg.2015

307. aminopeptidase (rxn12637), EC 3.4.11.2
   H2O + gly-asp-L <-> Glycine + L-Aspartate  (cytosol)
   Genes: peg.1362 or peg.2015

308. glycine reversible transport via sodium symport (rxn10537)
   Glycine [extracellular] + Na+ [extracellular] <-> Glycine [cytosol] + Na+ [cytosol]
   Genes: peg.169

309. Gly-Leu aminopeptidase (rxn12845), EC 3.4.11.2
   H2O + Gly-Leu <-> Glycine + L-Leucine  (cytosol)
   Genes: peg.1362 or peg.2015

310. Protein synthesis (B. subtilis) (rxn05296)
   0.4928 L-Glutamate + 0.7723 Glycine + 0.5051 L-Alanine + 0.6114 L-Lysine + 0.2801 L-Aspartate + 0.3653 L-Arginine + 0.4928 L-Glutamine + 0.4091 L-Serine + 0.2145 L-Methionine + 0.1028 L-Tryptophan + 0.3329 L-Phenylalanine + 0.2097 L-Tyrosine + 0.1073 L-Cysteine + 0.6555 L-Leucine + 0.1546 L-Histidine + 0.3041 L-Proline + 0.2801 L-Asparagine + 0.5807 L-Valine + 0.3526 L-Threonine + 0.5107 L-Isoleucine <-> Protein  (cytosol)
   Genes: (peg.103 and peg.120 and peg.122 and peg.123 and peg.1273 and peg.1274 and peg.1276 and peg.128 and peg.129 and peg.1292 and peg.1307 and peg.1308 and peg.1310 and peg.132 and peg.134 and peg.135 and peg.136 and peg.137 and peg.1371 and peg.138 and peg.139 and peg.140 and peg.141 and peg.1414 and peg.142 and peg.143 and peg.144 and peg.1448 and peg.145 and peg.146 and peg.147 and peg.148 and peg.149 and peg.150 and peg.151 and peg.152 and peg.153 and peg.1535 and peg.1622 and peg.166 and peg.1764 and peg.1766 and peg.1826 and peg.1832 and peg.1839 and peg.1858 and peg.1860 and peg.1878 and peg.1884 and peg.1980 and peg.1981 and peg.2006 and peg.2023 and peg.2155 and peg.3 and peg.30 and peg.304 and peg.305 and peg.307 and peg.308 and peg.444 and peg.447 and peg.567 and peg.570 and peg.587 and peg.696 and peg.698 and peg.699 and peg.700 and peg.704 and peg.829) or (peg.103 and peg.120 and peg.122 and peg.123 and peg.1273 and peg.1274 and peg.1276 and peg.128 and peg.129 and peg.1292 and peg.1307 and peg.1308 and peg.1310 and peg.132 and peg.134 and peg.135 and peg.136 and peg.137 and peg.1371 and peg.138 and peg.139 and peg.140 and peg.141 and peg.1414 and peg.142 and peg.143 and peg.144 and peg.1448 and peg.145 and peg.146 and peg.147 and peg.148 and peg.149 and peg.150 and peg.151 and peg.152 and peg.153 and peg.1535 and peg.1622 and peg.166 and peg.1764 and peg.1766 and peg.1826 and peg.1832 and peg.1839 and peg.1858 and peg.1860 and peg.1878 and peg.1884 and peg.1980 and peg.1981 and peg.2006 and peg.2023 and peg.2158 and peg.3 and peg.30 and peg.304 and peg.305 and peg.307 and peg.308 and peg.444 and peg.447 and peg.567 and peg.570 and peg.587 and peg.696 and peg.698 and peg.699 and peg.700 and peg.704 and peg.829)

311. aminopeptidase (rxn12635), EC 3.4.11.2
   H2O + Gly-Met <-> Glycine + L-Methionine  (cytosol)
   Genes: peg.1362 or peg.2015

312. Gly-Cys aminopeptidase (rxn12844), EC 3.4.11.2
   H2O + Gly-Cys <-> Glycine + L-Cysteine  (cytosol)
   Genes: peg.1362 or peg.2015

313. aminopeptidase (rxn12634)
   H2O + gly-glu-L <-> L-Glutamate + Glycine  (cytosol)
   Genes: peg.1362 or peg.2015

314. GLUt4i (rxn05298)
   L-Glutamate [extracellular] + Na+ [extracellular] <-> L-Glutamate [cytosol] + Na+ [cytosol]
   Genes: peg.81

315. (5-Glutamyl)-peptide:amino-acid 5-glutamyltransferase (rxn02792), EC 2.3.2.2
   L-Glutamate + H+ + L-3-Cyanoalanine -> H2O + CO2 + gamma-Glutamyl-3-aminopropiononitrile  (cytosol)
   Genes: peg.1025

316. glutathione hydralase (periplasmic) (rxn00350), EC 2.3.2.2
   H2O + GSH <-> L-Glutamate + Cys-Gly  (cytosol)
   Genes: peg.1025

317. (5-Glutamyl)-peptide:amino-acid 5-glutamyltransferase (rxn02791), EC 2.3.2.2
   L-Glutamate + L-3-Cyanoalanine <-> H2O + gamma-Glutamyl-beta-cyanoalanine  (cytosol)
   Genes: peg.1025

318. aminopeptidase (rxn12640)
   H2O + ala-L-glu-L <-> L-Glutamate + L-Alanine  (cytosol)
   Genes: peg.1362 or peg.2015

319. 4-Hydroxy-L-glutamate:2-oxoglutarate aminotransferase (rxn02339), EC 2.6.1.23
   2-Oxoglutarate + 4-Hydroxy-L-glutamate <-> L-Glutamate + 4-Hydroxy-2-oxoglutarate  (cytosol)
   Genes: peg.519

320. 10-Formyltetrahydrofolate:L-glutamate ligase (ADP-forming) (rxn01210), EC 6.3.2.12
   ATP + L-Glutamate + 10-Formyltetrahydrofolate -> ADP + Phosphate + H+ + 10-Formyl-THF-L-glutamate  (cytosol)
   Genes: peg.669

321. aminopeptidase (rxn12636)
   H2O + H+ + met-L-ala-L <-> L-Alanine + L-Methionine  (cytosol)
   Genes: peg.1362 or peg.2015

322. aminopeptidase (rxn12644), EC 3.4.11.2
   H2O + ala-L-Thr-L <-> L-Alanine + L-Threonine  (cytosol)
   Genes: peg.1362 or peg.2015

323. aminopeptidase (rxn12643), EC 3.4.11.2
   H2O + Ala-Leu <-> L-Alanine + L-Leucine  (cytosol)
   Genes: peg.1362 or peg.2015

324. aminopeptidase (rxn12642), EC 3.4.11.2
   H2O + Ala-His <-> L-Alanine + L-Histidine  (cytosol)
   Genes: peg.1362 or peg.2015

325. aminopeptidase (rxn12639), EC 3.4.11.2
   H2O + Ala-Gln <-> L-Alanine + L-Glutamine  (cytosol)
   Genes: peg.1362 or peg.2015

326. aminopeptidase (rxn12641), EC 3.4.13.18
   H2O + L-alanylglycine <-> Glycine + L-Alanine  (cytosol)
   Genes: peg.1362 or peg.2015

327. membrane alanyl aminopeptidase (rxn00650), EC 3.4.11.2
   H2O + Cys-Gly <-> Glycine + L-Cysteine  (cytosol)
   Genes: peg.1362 or peg.2015

328. aminopeptidase (rxn12646), EC 3.4.13.18
   H2O + Gly-Gln <-> Glycine + L-Glutamine  (cytosol)
   Genes: peg.1362 or peg.2015

329. aminopeptidase (rxn12645), EC 3.4.11.2
   H2O + gly-asn-L <-> Glycine + L-Asparagine  (cytosol)
   Genes: peg.1362 or peg.2015

330. Aminoacetic acid:oxygen oxidoreductase (deaminating) (rxn00269), EC 1.4.3.3
   H2O + O2 + Glycine -> NH3 + H2O2 + Glyoxalate  (cytosol)
   Genes: peg.1992

331. Isocitrate glyoxylate-lyase (rxn00336), EC 4.1.3.1
   Isocitrate <-> Succinate + Glyoxalate  (cytosol)
   Genes: GAP FILLING

332. fumarate reductase (rxn08527), EC 1.3.99.1
   Fumarate + Menaquinol 8 <-> Succinate + Menaquinone 8  (cytosol)
   Genes: peg.920 and peg.921 and peg.922 and peg.923

333. fumarate reductase (rxn08528), EC 1.3.99.1
   Fumarate + 2-Demethylmenaquinol 8 <-> Succinate + 2-Demethylmenaquinone 8  (cytosol)
   Genes: peg.920 and peg.921 and peg.922 and peg.923

334. Succinate-semialdehyde:NAD+ oxidoreductase (rxn00508), EC 1.2.1.16
   H2O + NAD + 4-Oxobutanoate <-> NADH + Succinate + 2 H+  (cytosol)
   Genes: peg.1305

335. Succinate-semialdehyde:NADP+ oxidoreductase (rxn00509), EC 1.2.1.16
   H2O + NADP + 4-Oxobutanoate <-> NADPH + Succinate + 2 H+  (cytosol)
   Genes: peg.1305 or peg.1430

336. succinate dehydrogenase (irreversible) (rxn09272), EC 1.3.99.1
   Succinate + Ubiquinone-8 <-> Fumarate + Ubiquinol-8  (cytosol)
   Genes: peg.920 and peg.921 and peg.922 and peg.923

337. S-adenosylmethione:2-demethylmenaquinone methyltransferase (rxn10094)
   S-Adenosyl-L-methionine + 2-Demethylmenaquinone 8 -> S-Adenosyl-homocysteine + H+ + Menaquinone 8  (cytosol)
   Genes: peg.719

338. Methyltransferase (rxn11944), EC 2.1.1.-
   S-Adenosyl-homocysteine + H+ + 5-Methyltetrahydropteroyltri-L-glutamate <-> S-Adenosyl-L-methionine + Tetrahydropteroyltri-L-glutamate  (cytosol)
   Genes: peg.916

339. Biotin synthase (rxn08180), EC 2.8.1.6
   S-Adenosyl-L-methionine + S + Dethiobiotin -> L-Methionine + H+ + BIOT + 5'-Deoxyadenosine  (cytosol)
   Genes: peg.1108 or peg.1144

340. 5-Methyltetrahydrofolate:L-homocysteine S-methyltransferase (rxn00693), EC 2.1.1.13
   Homocysteine + 5-Methyltetrahydrofolate <-> L-Methionine + Tetrahydrofolate  (cytosol)
   Genes: GAP FILLING

341. 3-demethylubiquinone-9 3-o-methyltransferase (rxn11946), EC 2.1.1.64
   S-Adenosyl-L-methionine + 2-Octaprenyl-3-methyl-5-hydroxy-6-methoxy-1,4-benzoquinone <-> S-Adenosyl-homocysteine + Ubiquinone-8  (cytosol)
   Genes: peg.1956

342. L-Lactate dehydrogenase (menaquinone) (rxn08793), EC 1.1.2.3
   L-Lactate + Menaquinone 8 -> Pyruvate + Menaquinol 8  (cytosol)
   Genes: peg.1327

343. D-Amino acid dehydrogenase (rxn08291), EC 1.4.99.1
   H2O + FAD + D-Alanine <-> NH3 + Pyruvate + FADH2  (cytosol)
   Genes: peg.168

344. D-lactate dehydrogenase (rxn08783), EC 1.1.2.4
   D-Lactate + Ubiquinone-8 <-> Pyruvate + Ubiquinol-8  (cytosol)
   Genes: peg.967

345. L-Lactate dehydrogenase (ubiquinone) (rxn08792), EC 1.1.2.3
   L-Lactate + Ubiquinone-8 <-> Pyruvate + Ubiquinol-8  (cytosol)
   Genes: peg.1327

346. cytochrome oxidase bd (menaquinol-8: 2 protons) (rxn10806)
   0.5 O2 [cytosol] + 2 H+ [cytosol] + Menaquinol 8 [cytosol] -> H2O [cytosol] + 2 H+ [extracellular] + Menaquinone 8 [cytosol]
   Genes: (peg.1976 and peg.1977) or peg.920

347. Malate dehydrogenase (menaquinone 8 as acceptor) (rxn08901), EC 1.1.99.16
   L-Malate + Menaquinone 8 -> Oxaloacetate + Menaquinol 8  (cytosol)
   Genes: peg.2018

348. Malate dehydrogenase (ubiquinone 8 as acceptor) (rxn08900), EC 1.1.99.16
   L-Malate + Ubiquinone-8 <-> Oxaloacetate + Ubiquinol-8  (cytosol)
   Genes: peg.2018

349. dihydroorotic acid (menaquinone-8) (rxn08336), EC 1.3.3.1
   S-Dihydroorotate + Menaquinone 8 -> Orotate + Menaquinol 8  (cytosol)
   Genes: peg.212

350. Orotidine-5'-phosphate:pyrophosphate phosphoribosyltransferase (rxn01362), EC 2.4.2.10
   PRPP + Orotate -> PPi + Orotidylic acid  (cytosol)
   Genes: peg.1804